One subsystem of ecModel (SysBioChalmers/EnzymeConstrained_humanModels), a genome-scale metabolic model of Homo sapiens: 41 reactions and 15 genes.

1. (arm)
   FAD + linoleoyl-CoA -> pmet_HMR_3275  (mitochondria)
   Genes: ACADVL or ACADM or ACAD9

2. (No1)
   6.825e-06 prot_P49748 [extracellular] + pmet_HMR_3275 [mitochondria] -> FADH2 [mitochondria] + trans,cis,cis-2,9,12-octadecatrienoyl-CoA [mitochondria]
   Genes: ACADVL

3. (No1)
   H2O [mitochondria] + trans,cis,cis-2,9,12-octadecatrienoyl-CoA [mitochondria] + 4.9017e-08 prot_P30084 [extracellular] + 4.9017e-08 prot_P40939 [extracellular] + 4.9017e-08 prot_Q08426 [extracellular] -> (3S)-3-hydroxylinoleoyl-CoA [mitochondria]
   Genes: HADHA and EHHADH and ECHS1

4. (No1)
   (3S)-3-hydroxylinoleoyl-CoA [mitochondria] + NAD+ [mitochondria] + 1.5288e-07 prot_P40939 [extracellular] + 1.5288e-07 prot_Q16836 [extracellular] + 1.5288e-07 prot_Q99714 [extracellular] -> 3-oxolinoleoyl-CoA [mitochondria] + H+ [mitochondria] + NADH [mitochondria]
   Genes: HSD17B10 and HADHA and HADH

5. (No1)
   3-oxolinoleoyl-CoA [mitochondria] + CoA [mitochondria] + 1.8769e-05 prot_P40939 [extracellular] + 1.8769e-05 prot_P42765 [extracellular] + 1.8769e-05 prot_P55084 [extracellular] -> acetyl-CoA [mitochondria] + cis,cis-palmito-7,10-dienoyl-CoA [mitochondria]
   Genes: HADHA and HADHB and ACAA2

6. (arm)
   cis,cis-palmito-7,10-dienoyl-CoA + FAD -> pmet_HMR_3280  (mitochondria)
   Genes: ACADVL or ACADM or ACAD9

7. (No1)
   6.825e-06 prot_P49748 [extracellular] + pmet_HMR_3280 [mitochondria] -> FADH2 [mitochondria] + trans,cis,cis-2,7,10-hexadecatrienoyl-CoA [mitochondria]
   Genes: ACADVL

8. (No1)
   H2O [mitochondria] + trans,cis,cis-2,7,10-hexadecatrienoyl-CoA [mitochondria] + 4.9017e-08 prot_P30084 [extracellular] + 4.9017e-08 prot_P40939 [extracellular] + 4.9017e-08 prot_Q08426 [extracellular] -> (3S)-3-hydroxy-cis,cis-palmito-7,10-dienoyl-CoA [mitochondria]
   Genes: HADHA and EHHADH and ECHS1

9. (No1)
   (3S)-3-hydroxy-cis,cis-palmito-7,10-dienoyl-CoA [mitochondria] + NAD+ [mitochondria] + 1.5288e-07 prot_P40939 [extracellular] + 1.5288e-07 prot_Q16836 [extracellular] + 1.5288e-07 prot_Q99714 [extracellular] -> 3-oxo-cis,cis-7,10-hexadecadienoyl-CoA [mitochondria] + H+ [mitochondria] + NADH [mitochondria]
   Genes: HSD17B10 and HADHA and HADH

10. (No1)
   3-oxo-cis,cis-7,10-hexadecadienoyl-CoA [mitochondria] + CoA [mitochondria] + 1.8769e-05 prot_P40939 [extracellular] + 1.8769e-05 prot_P42765 [extracellular] + 1.8769e-05 prot_P55084 [extracellular] -> acetyl-CoA [mitochondria] + cis,cis-myristo-5,8-dienoyl-CoA [mitochondria]
   Genes: HADHA and HADHB and ACAA2

11. (arm)
   cis,cis-myristo-5,8-dienoyl-CoA + FAD -> pmet_HMR_3284  (mitochondria)
   Genes: ACADVL or ACADM or ACAD9

12. (No1)
   6.825e-06 prot_P49748 [extracellular] + pmet_HMR_3284 [mitochondria] -> FADH2 [mitochondria] + trans-2-cis,cis-5,8-tetradecatrienoyl-CoA [mitochondria]
   Genes: ACADVL

13. (No1)
   H2O [mitochondria] + trans-2-cis,cis-5,8-tetradecatrienoyl-CoA [mitochondria] + 4.9017e-08 prot_P30084 [extracellular] + 4.9017e-08 prot_P40939 [extracellular] + 4.9017e-08 prot_Q08426 [extracellular] -> 3(S)-hydroxy-(5Z,8Z)-tetradecadienoyl-CoA [mitochondria]
   Genes: HADHA and EHHADH and ECHS1

14. (No1)
   3(S)-hydroxy-(5Z,8Z)-tetradecadienoyl-CoA [mitochondria] + NAD+ [mitochondria] + 1.5288e-07 prot_P40939 [extracellular] + 1.5288e-07 prot_Q16836 [extracellular] + 1.5288e-07 prot_Q99714 [extracellular] -> 3-oxo-cis,cis-5,8-tetradecadienoyl-CoA [mitochondria] + H+ [mitochondria] + NADH [mitochondria]
   Genes: HSD17B10 and HADHA and HADH

15. (No1)
   3-oxo-cis,cis-5,8-tetradecadienoyl-CoA [mitochondria] + CoA [mitochondria] + 1.8769e-05 prot_P40939 [extracellular] + 1.8769e-05 prot_P42765 [extracellular] + 1.8769e-05 prot_P55084 [extracellular] -> acetyl-CoA [mitochondria] + cis,cis-3,6-dodecadienoyl-CoA [mitochondria]
   Genes: HADHA and HADHB and ACAA2

16. (arm)
   cis,cis-3,6-dodecadienoyl-CoA + FAD -> pmet_HMR_3288  (mitochondria)
   Genes: ECH1 or ECI1 or ECI2

17. (No1)
   5.6805e-08 prot_Q13011 [extracellular] + pmet_HMR_3288 [mitochondria] -> FADH2 [mitochondria] + trans,cis-lauro-2,6-dienoyl-CoA [mitochondria]
   Genes: ECH1

18. (No1)
   H2O [mitochondria] + trans,cis-lauro-2,6-dienoyl-CoA [mitochondria] + 4.9017e-08 prot_P30084 [extracellular] + 4.9017e-08 prot_P40939 [extracellular] + 4.9017e-08 prot_Q08426 [extracellular] -> (3S)-3-hydroxydodec-cis-6-enoyl-CoA [mitochondria]
   Genes: HADHA and EHHADH and ECHS1

19. (No1)
   (3S)-3-hydroxydodec-cis-6-enoyl-CoA [mitochondria] + NAD+ [mitochondria] + 1.5288e-07 prot_P40939 [extracellular] + 1.5288e-07 prot_Q16836 [extracellular] + 1.5288e-07 prot_Q99714 [extracellular] -> 3-oxolaur-6-cis-enoyl-CoA [mitochondria] + H+ [mitochondria] + NADH [mitochondria]
   Genes: HSD17B10 and HADHA and HADH

20. (No1)
   3-oxolaur-6-cis-enoyl-CoA [mitochondria] + CoA [mitochondria] + 1.8769e-05 prot_P40939 [extracellular] + 1.8769e-05 prot_P42765 [extracellular] + 1.8769e-05 prot_P55084 [extracellular] -> 4-cis-decenoyl-CoA [mitochondria] + acetyl-CoA [mitochondria]
   Genes: HADHA and HADHB and ACAA2

21. (arm)
   4-cis-decenoyl-CoA + FAD -> pmet_HMR_3294  (mitochondria)
   Genes: ACADVL or ACADM or ACAD9

22. (No1)
   6.825e-06 prot_P49748 [extracellular] + pmet_HMR_3294 [mitochondria] -> 2-trans-4-cis-decadienoyl-CoA [mitochondria] + FADH2 [mitochondria]
   Genes: ACADVL

23. (arm)
   2-trans-4-cis-decadienoyl-CoA + NAD+ -> pmet_HMR_3296  (mitochondria)
   Genes: DECR1 or DECR2

24. (No1)
   6.4094e-05 prot_Q16698 [extracellular] + pmet_HMR_3296 [mitochondria] -> H+ [mitochondria] + NADH [mitochondria] + trans-3-decenoyl-CoA [mitochondria]
   Genes: DECR1

25. (reversible) (arm)
   trans-3-decenoyl-CoA -> pmet_HMR_3298_REV  (mitochondria)
   Genes: ECI1 or ECI2

26. (reversible) (No1)
   1.0175e-05 prot_P42126 [extracellular] + pmet_HMR_3298_REV [mitochondria] -> (2E)-decenoyl-CoA [mitochondria]
   Genes: ECI1

27. (arm)
   (2E)-decenoyl-CoA -> pmet_HMR_3298  (mitochondria)
   Genes: ECI1 or ECI2

28. (No1)
   1.0175e-05 prot_P42126 [extracellular] + pmet_HMR_3298 [mitochondria] -> trans-3-decenoyl-CoA [mitochondria]
   Genes: ECI1

29. (No2)
   1.0175e-05 prot_O75521 [extracellular] + pmet_HMR_3298 [mitochondria] -> trans-3-decenoyl-CoA [mitochondria]
   Genes: ECI2

30. (reversible) (No2)
   1.0175e-05 prot_O75521 [extracellular] + pmet_HMR_3298_REV [mitochondria] -> (2E)-decenoyl-CoA [mitochondria]
   Genes: ECI2

31. (No2)
   6.4094e-05 prot_Q9NUI1 [extracellular] + pmet_HMR_3296 [mitochondria] -> H+ [mitochondria] + NADH [mitochondria] + trans-3-decenoyl-CoA [mitochondria]
   Genes: DECR2

32. (No2)
   1.4468e-05 prot_P11310 [extracellular] + pmet_HMR_3294 [mitochondria] -> 2-trans-4-cis-decadienoyl-CoA [mitochondria] + FADH2 [mitochondria]
   Genes: ACADM

33. (No3)
   2.8637e-08 prot_Q9H845 [extracellular] + pmet_HMR_3294 [mitochondria] -> 2-trans-4-cis-decadienoyl-CoA [mitochondria] + FADH2 [mitochondria]
   Genes: ACAD9

34. (No2)
   1.0175e-05 prot_P42126 [extracellular] + pmet_HMR_3288 [mitochondria] -> FADH2 [mitochondria] + trans,cis-lauro-2,6-dienoyl-CoA [mitochondria]
   Genes: ECI1

35. (No3)
   1.0175e-05 prot_O75521 [extracellular] + pmet_HMR_3288 [mitochondria] -> FADH2 [mitochondria] + trans,cis-lauro-2,6-dienoyl-CoA [mitochondria]
   Genes: ECI2

36. (No2)
   1.4468e-05 prot_P11310 [extracellular] + pmet_HMR_3284 [mitochondria] -> FADH2 [mitochondria] + trans-2-cis,cis-5,8-tetradecatrienoyl-CoA [mitochondria]
   Genes: ACADM

37. (No3)
   2.8637e-08 prot_Q9H845 [extracellular] + pmet_HMR_3284 [mitochondria] -> FADH2 [mitochondria] + trans-2-cis,cis-5,8-tetradecatrienoyl-CoA [mitochondria]
   Genes: ACAD9

38. (No2)
   1.4468e-05 prot_P11310 [extracellular] + pmet_HMR_3280 [mitochondria] -> FADH2 [mitochondria] + trans,cis,cis-2,7,10-hexadecatrienoyl-CoA [mitochondria]
   Genes: ACADM

39. (No3)
   2.8637e-08 prot_Q9H845 [extracellular] + pmet_HMR_3280 [mitochondria] -> FADH2 [mitochondria] + trans,cis,cis-2,7,10-hexadecatrienoyl-CoA [mitochondria]
   Genes: ACAD9

40. (No2)
   1.4468e-05 prot_P11310 [extracellular] + pmet_HMR_3275 [mitochondria] -> FADH2 [mitochondria] + trans,cis,cis-2,9,12-octadecatrienoyl-CoA [mitochondria]
   Genes: ACADM

41. (No3)
   2.8637e-08 prot_Q9H845 [extracellular] + pmet_HMR_3275 [mitochondria] -> FADH2 [mitochondria] + trans,cis,cis-2,9,12-octadecatrienoyl-CoA [mitochondria]
   Genes: ACAD9

Genes: ACADVL, ACADM, ACAD9, HADHA, EHHADH, ECHS1, HSD17B10, HADH, HADHB, ACAA2, ECH1, ECI1, ECI2, DECR1, DECR2

Subsystem: Beta oxidation of di-unsaturated fatty acids (n-6) (mitochondrial)